Betalain biosynthesis in Mycobacterium africanum (strain GM041182)
Subsystem of Path2Models BMID000000140384, a genome-scale metabolic model of Mycobacterium africanum (strain GM041182). It holds 1 reaction and 2 genes.
The model assigns no subsystems; reactions are grouped by the KEGG pathway of their KEGG reaction, so a group may be only a fragment of its pathway. Arrows are two-way because the pipeline did not curate directions.

1. S-Adenosyl-L-methionine:catechol O-methyltransferase, EC 2.1.1.6
   H(+) + S-adenosyl-L-homocysteine + 3-methoxytyramine ⇌ S-adenosyl-L-methionine + dopamine  (intracellular)
   Genes: MAF_17210 or MetaCyc_GJCK_1736_MONOMER
   KEGG R04301

Genes: MAF_17210, MetaCyc_GJCK_1736_MONOMER